Methanothermobacter_A_sp_ (MetabioinfomicsLab/Sanguineti_2025_code): Entner-Doudoroff pathway III (semi-phosphorylative)
Organism: an organism or community that the file does not name
5 reactions and 2 genes.

1. 2,5-dioxopentanoate:NADP+ 5-oxidoreductase (rxn00196_c0), EC 1.2.1.26
   H2O + NADP + 2,5-Dioxopentanoate ⇌ 2 H+ + NADPH + 2-Oxoglutarate  (cytosol)
   Genes: mca_mca_bin_63425_contig_75396_1886_3250

2. 3-aminopropanal:NAD+ oxidoreductase (rxn00653_c0), EC 1.2.1.19, 1.5.1.35
   2 H+ + NADH + beta-Alanine ⇌ H2O + NAD + 3-Aminopropanal  (cytosol)
   Genes: mca_mca_bin_63425_contig_75396_1886_3250

3. D-gluconate hydro-lyase (2-dehydro-3-deoxy-D-gluconate-forming) (rxn01121_c0), EC 4.2.1.140, 4.2.1.39
   GLCN → H2O + 2-keto-3-deoxygluconate  (cytosol)
   Genes: mca_mca_bin_63425_contig_142037_5189_3591

4. 4-aminobutanal:NAD+ 1-oxidoreductase (rxn01851_c0), EC 1.2.1.19, 1.5.1.35
   H2O + NAD + 4-Aminobutanal → 2 H+ + NADH + GABA  (cytosol)
   Genes: mca_mca_bin_63425_contig_75396_1886_3250

5. 4-Trimethylammoniobutanal:NAD+ 1-oxidoreductase (rxn02350_c0), EC 1.2.1.47
   H2O + NAD + 4-Trimethylammoniobutanal ⇌ 2 H+ + NADH + gamma-butyrobetaine  (cytosol)
   Genes: mca_mca_bin_63425_contig_75396_1886_3250

Genes: mca_mca_bin_63425_contig_75396_1886_3250, mca_mca_bin_63425_contig_142037_5189_3591